Cardiolipin Biosynthesis CL(12:0/i-18:0/i-18:0/a-25:0) (PW270835)

Organism: Mus musculus
Category: Metabolic
Propagated by homology from PW196337

Summary:
Cardiolipin (CL) is an important component of the inner mitochondrial membrane where it constitutes about 20% of the total lipid composition. It is essential for the optimal function of numerous enzymes that are involved in mitochondrial energy metabolism (Wikipedia). Cardiolipin biosynthesis occurs mainly in the mitochondria, but there also exists an alternative synthesis route for CDP-diacylglycerol that takes place in the endoplasmic reticulum. This second route may supplement this pathway. All membrane-localized enzymes are coloured dark green in the image. First, dihydroxyacetone phosphate (or glycerone phosphate) from glycolysis is used by the cytosolic enzyme glycerol-3-phosphate dehydrogenase [NAD(+)] to synthesize sn-glycerol 3-phosphate. Second, the mitochondrial outer membrane enzyme glycerol-3-phosphate acyltransferase esterifies an acyl-group to the sn-1 position of sn-glycerol 3-phosphate to form 1-acyl-sn-glycerol 3-phosphate (lysophosphatidic acid or LPA). Third, the enzyme 1-acyl-sn-glycerol-3-phosphate acyltransferase converts LPA into phosphatidic acid (PA or 1,2-diacyl-sn-glycerol 3-phosphate) by esterifying an acyl-group to the sn-2 position of the glycerol backbone. PA is then transferred to the inner mitochondrial membrane to continue cardiolipin synthesis. Fourth, magnesium-dependent phosphatidate cytidylyltransferase catalyzes the conversion of PA into CDP-diacylglycerol. Fifth, CDP-diacylglycerol--glycerol-3-phosphate 3-phosphatidyltransferase synthesizes phosphatidylglycerophosphate (PGP). Sixth, phosphatidylglycerophosphatase and protein-tyrosine phosphatase dephosphorylates PGP to form phosphatidylglycerol (PG). Last, cardiolipin synthase catalyzes the synthesis of cardiolipin by transferring a phosphatidyl group from a second CDP-diacylglycerol to PG. It requires a divalent metal cation cofactor.

Proteins:
Glycerol-3-phosphate dehydrogenase [NAD(+)], cytoplasmic (Gpd1, P13707); Glycerol-3-phosphate dehydrogenase [NAD(+)], cytoplasmic (Gpd1, Q5DTS5); 1-Acyl-sn-glycerol-3-phosphate acyltransferase epsilon (Agpat5, Q9D1E8); 1-acyl-sn-glycerol-3-phosphate acyltransferase epsilon (Agpat5, Q8CGN6); Phosphatidate cytidylyltransferase 2 (Cds2, Q99L43); Phosphatidate cytidylyltransferase 2 (Cds2, Q6NSU1); CDP-diacylglycerol--glycerol-3-phosphate 3-phosphatidyltransferase, mitochondrial (Pgs1, Q8BHF7); CDP-diacylglycerol--glycerol-3-phosphate 3-phosphatidyltransferase, mitochondrial (Pgs1, Q8R4R7); Phosphatidylglycerophosphatase and protein-tyrosine phosphatase 1 (Ptpmt1, Q66GT5); Phosphatidylglycerophosphatase and protein-tyrosine phosphatase 1 (Ptpmt1, Q9D622); Glycerol-3-phosphate acyltransferase; Cardiolipin synthase

Genes in the diagram:
Gpam, Crls1

Metabolites:
CDP-DG(i-18:0/a-25:0); Coenzyme A; Cytidine monophosphate; Cytidine triphosphate; Dihydroxyacetone phosphate; Glycerol 3-phosphate; Hydrogen Ion; Isooctadecanoyl-CoA; Lauroyl-CoA; LysoPA(12:0/0:0); NAD; NADH; PG(16:0/16:0); Phosphate; Pyrophosphate; Water

Reactions among these elements:
1. Dihydroxyacetone phosphate + NADH => Glycerol 3-phosphate + NAD; catalysed by Glycerol-3-phosphate dehydrogenase [NAD(+)], cytoplasmic (Gpd1)
2. Lauroyl-CoA + Glycerol 3-phosphate => Coenzyme A + LysoPA(12:0/0:0); catalysed by Glycerol-3-phosphate acyltransferase (Gpam), glycerol-3-phosphate acyltransferase